AGORA 1.03 Eubacterium hallii DSM 3353: Galactose metabolism
Organism: Eubacterium hallii DSM 3353
6 reactions and 7 genes.

- Galactitol 1-phosphate + NAD+ <-> H+ + NADH + D-Tagatose 6-phosphate in the cytosol. Galactitol-1-phosphate dehydrogenase (EC 1.1.1.251, 1.1.1.), encoded by 411469.3.peg.203.
- H2O + Lactose -> D-Galactose + D-glucose in the cytosol. b-galactosidase (EC 3.2.1.108, 3.2.1.23), encoded by 411469.3.peg.1490.
- ATP + D-Galactose -> ADP + (2R,3R,4S,5R,6R)-3,4,5-trihydroxy-6-(hydroxymethyl)oxan-2-yl phosphate + H+ in the cytosol. Galactokinase, encoded by 411469.3.peg.941.
- (2R,3R,4S,5R,6R)-3,4,5-trihydroxy-6-(hydroxymethyl)oxan-2-yl phosphate + H+ + UTP <-> Diphosphate + UDP-D-galactose(2-) in the cytosol. Galactose-1-Phosphate Uridylyltransferase (EC 2.7.7.10, 2.7.7.64), encoded by 411469.3.peg.942.
- UDPglucose <-> UDP-D-galactose(2-) in the cytosol. UDPglucose 4-Epimerase (EC 5.1.3.2), encoded by 411469.3.peg.2223 or 411469.3.peg.2636 or 411469.3.peg.2646.
- (2R,3R,4S,5R,6R)-3,4,5-trihydroxy-6-(hydroxymethyl)oxan-2-yl phosphate + UDPglucose <-> D-Glucose 1-phosphate + UDP-D-galactose(2-) in the cytosol. UDPglucose-Hexose-1-Phosphate Uridylyltransferase (EC 2.7.7.12), no gene assigned.